Fatty Acid Biosynthesis FASII in Pseudomonas aeruginosa PAO1
Subsystem of Pseudomonas_aeruginosa_PAO1_SEED_model (yw595/SEED), a genome-scale metabolic model of Pseudomonas aeruginosa PAO1. It holds 33 reactions and 12 genes.

reaction | equation | compartment | EC | gene rule | PMID
rxn05333: (3R)-3-Hydroxybutanoyl-[acyl-carrier-protein] hydro-lyase | (R)-3-Hydroxydecanoyl-[acyl-carrier protein] <=> H2O + (2E)-Decenoyl-[acp] | cytosol | 2.3.1.85 | peg.1611 and peg.3645 | -
rxn05327: Decanoyl-[acyl-carrier protein]:malonyl-CoA | NADH + H+ + (2E)-Decenoyl-[acp] => NAD + Decanoyl-ACP | cytosol | 1.3.1.9 | peg.1807 | -
rxn05348: Decanoyl-[acyl-carrier protein]:malonyl-[acyl-carrier-protein] | H+ + Decanoyl-ACP + Malonyl-acyl-carrierprotein- => CO2 + 3-oxododecanoyl-acp + ACP | cytosol | 2.3.1.41 | peg.2965 | -
rxn05340: (3R)-3-Hydroxydodecanoyl-[acyl-carrier-protein]:NADP+ oxidoreductase | NADP + D-3-Hydroxydodecanoyl-[acp] <=> NADPH + H+ + 3-oxododecanoyl-acp | cytosol | 1.1.1.100 | peg.2967 | -
rxn06022: [Acyl-carrier-protein] 4'-pantetheine-phosphohydrolase | H2O + ACP <=> Phosphopantetheine + apo-ACP | cytosol | 3.1.4.14 | peg.4353 | -
rxn06023: CoA:apo-[acyl-carrier-protein] pantetheinephosphotransferase | CoA + apo-ACP <=> Adenosine 3-5-bisphosphate + ACP | cytosol | 2.7.8.-, 2.7.8.7 | peg.1166 | -
rxn05465: malonyl-ACP:[acyl-carrier-protein] transferase | Malonyl-CoA + ACP <=> CoA + Malonyl-acyl-carrierprotein- | cytosol | 2.3.1.39 | peg.2968 | -
rxn05346: butyryl-[acyl-carrier protein]:malonyl-[acyl-carrier-protein] | H+ + Butyryl-ACP + Malonyl-acyl-carrierprotein- => CO2 + 3-Oxohexanoyl-[acp] + ACP | cytosol | 2.3.1.41 | peg.2965 | -
rxn05337: (3R)-3-Hydroxyhexanoyl-[acyl-carrier-protein]:NADP+ oxidoreductase | NADP + D-3-Hydroxyhexanoyl-[acp] <=> NADPH + H+ + 3-Oxohexanoyl-[acp] | cytosol | 1.1.1.100 | peg.2967 | -
rxn05344: Tetradecanoyl-[acyl-carrier protein]:malonyl-[acyl-carrier-protein] | H+ + Myristoyl-ACP + Malonyl-acyl-carrierprotein- => CO2 + 3-oxohexadecanoyl-acp + ACP | cytosol | 2.3.1.41 | peg.2965 | -
rxn05336: (3R)-3-Hydroxypalmitoyl-[acyl-carrier-protein]:NADP+ oxidoreductase | NADP + R-3-hydroxypalmitoyl-acyl-carrierprotein- <=> NADPH + H+ + 3-oxohexadecanoyl-acp | cytosol | 1.1.1.100 | peg.2967 | -
rxn05350: hexanoyl-[acyl-carrier protein]:malonyl-[acyl-carrier-protein] | H+ + Hexanoyl-ACP + Malonyl-acyl-carrierprotein- => CO2 + 3-oxooctanoyl-acp + ACP | cytosol | 2.3.1.41 | peg.2965 | -
rxn05341: (3R)-3-Hydroxyoctanoyl-[acyl-carrier-protein]:NADP+ oxidoreductase | NADP + (R)-3-Hydroxyoctanoyl-[acyl-carrier protein] <=> NADPH + H+ + 3-oxooctanoyl-acp | cytosol | 1.1.1.100 | peg.2967 | -
rxn05347: Acyl-[acyl-carrier-protein]:malonyl-[acyl-carrier-protein] | H+ + Malonyl-acyl-carrierprotein- + Acetyl-ACP => CO2 + Acetoacetyl-ACP + ACP | cytosol | 2.3.1.41 | peg.2965 | -
rxn05339: (3R)-3-Hydroxybutanoyl-[acyl-carrier protein]:NADP+ oxidoreductase | NADP + (R)-3-Hydroxybutanoyl-[acyl-carrier protein] <=> NADPH + H+ + Acetoacetyl-ACP | cytosol | 1.1.1.100 | peg.2967 | -
rxn05345: dodecanoyl-[acyl-carrier-protein]:malonyl-[acyl-carrier-protein] | H+ + Dodecanoyl-ACP + Malonyl-acyl-carrierprotein- => CO2 + 3-oxotetradecanoyl-acp + ACP | cytosol | 2.3.1.41 | peg.2965 | -
rxn05342: (3R)-3-Hydroxytetradecanoyl-[acyl-carrier-protein]:NADP+ | NADP + HMA <=> NADPH + H+ + 3-oxotetradecanoyl-acp | cytosol | 1.1.1.100 | peg.2967 | -
rxn05343: Octanoyl-[acyl-carrier protein]:malonyl-[acyl-carrier-protein] | H+ + Octanoyl-ACP + Malonyl-acyl-carrierprotein- => CO2 + 3-oxodecanoyl-acp + ACP | cytosol | 2.3.1.41 | peg.2965 | -
rxn05338: (3R)-3-Hydroxydecanoyl-[acyl-carrier-protein]:NADP+ oxidoreductase | NADP + (R)-3-Hydroxydecanoyl-[acyl-carrier protein] <=> NADPH + H+ + 3-oxodecanoyl-acp | cytosol | 1.1.1.100 | peg.2967 | -
rxn05330: (3R)-3-Hydroxybutanoyl-[acyl-carrier-protein] hydro-lyase | D-3-Hydroxyhexanoyl-[acp] <=> H2O + (2E)-Hexenoyl-[acp] | cytosol | 2.3.1.85 | peg.1611 and peg.3645 | -
rxn05326: Hexanoyl-[acyl-carrier protein]:malonyl-CoA | NADH + H+ + (2E)-Hexenoyl-[acp] => NAD + Hexanoyl-ACP | cytosol | 1.3.1.9 | peg.1807 | -
rxn05335: (3R)-3-Hydroxypalmitoyl-[acyl-carrier-protein] hydro-lyase | HMA <=> H2O + (2E)-Tetradecenoyl-[acp] | cytosol | 2.3.1.85 | peg.1611 and peg.3645 | -
rxn05323: Tetradecanoyl-[acyl-carrier protein]:malonyl-CoA | NADH + H+ + (2E)-Tetradecenoyl-[acp] => NAD + Myristoyl-ACP | cytosol | 1.3.1.9 | peg.1807 | -
rxn05334: (3R)-3-Hydroxybutanoyl-[acyl-carrier-protein] hydro-lyase | (R)-3-Hydroxyoctanoyl-[acyl-carrier protein] <=> H2O + (2E)-Octenoyl-[acp] | cytosol | 2.3.1.85 | peg.1611 and peg.3645 | -
rxn05325: Octanoyl-[acyl-carrier protein]:malonyl-CoA | NADH + H+ + (2E)-Octenoyl-[acp] => NAD + Octanoyl-ACP | cytosol | 1.3.1.9 | peg.1807 | -
rxn05332: (3R)-3-Hydroxypalmitoyl-[acyl-carrier-protein] hydro-lyase | R-3-hydroxypalmitoyl-acyl-carrierprotein- <=> H2O + (2E)-Hexadecenoyl-[acp] | cytosol | 2.3.1.85 | peg.1611 and peg.3645 | -
rxn05328: Hexadecanoyl-[acyl-carrier protein]:malonyl-CoA | NADH + H+ + (2E)-Hexadecenoyl-[acp] => NAD + hexadecanoyl-acp | cytosol | 1.3.1.9 | peg.1807 | -
rxn05329: (3R)-3-Hydroxybutanoyl-[acyl-carrier-protein] hydro-lyase | (R)-3-Hydroxybutanoyl-[acyl-carrier protein] <=> H2O + But-2-enoyl-[acyl-carrier protein] | cytosol | 4.2.1.58 | peg.1611 and peg.3645 | -
rxn05322: Butyryl-[acyl-carrier protein]:malonyl-CoA | NADH + H+ + But-2-enoyl-[acyl-carrier protein] => NAD + Butyryl-ACP | cytosol | 1.3.1.9 | peg.1807 | -
rxn05331: (3R)-3-Hydroxybutanoyl-[acyl-carrier-protein] hydro-lyase | D-3-Hydroxydodecanoyl-[acp] <=> H2O + (2E)-Dodecenoyl-[acp] | cytosol | 2.3.1.85 | peg.1611 and peg.3645 | -
rxn05324: Dodecanoyl-[acyl-carrier protein]:malonyl-CoA | NADH + H+ + (2E)-Dodecenoyl-[acp] => NAD + Dodecanoyl-ACP | cytosol | 1.3.1.9 | peg.1807 | -
rxn06673: Acetyl-CoA:carbon-dioxide ligase (ADP-forming) | Acetyl-CoA + Carboxybiotin-carboxyl-carrier protein <=> Malonyl-CoA + Holo-[carboxylase] | cytosol | 6.4.1.2 | peg.3112 and peg.3639 | -
rxn06672: biotin-carboxyl-carrier-protein:carbon-dioxide ligase (ADP-forming) | ATP + H2CO3 + Holo-[carboxylase] <=> ADP + Phosphate + H+ + Carboxybiotin-carboxyl-carrier protein | cytosol | 6.3.4.14 | peg.4844 and peg.4845 | -

Genes: peg.1807, peg.1611, peg.3645, peg.2967, peg.2965, peg.3112, peg.3639, peg.4353, peg.1166, peg.4844, peg.4845, peg.2968